One subsystem of ecModel_batch (SysBioChalmers/EnzymeConstrained_humanModels), a genome-scale metabolic model of Homo sapiens: 1156 reactions (part 2 of 4).

- GQ1b [extracellular] → GQ1b [boundary]. HMR_9346, no gene assigned.
- GQ1b [boundary] → GQ1b [extracellular]. (reversible), no gene assigned.
- guanosine [extracellular] → guanosine [boundary]. HMR_9348, no gene assigned.
- guanosine [boundary] → guanosine [extracellular]. (reversible), no gene assigned.
- GSSG [extracellular] → GSSG [boundary]. HMR_9350, no gene assigned.
- GSSG [boundary] → GSSG [extracellular]. (reversible), no gene assigned.
- GSH [extracellular] → GSH [boundary]. HMR_9351, no gene assigned.
- GSH [boundary] → GSH [extracellular]. (reversible), no gene assigned.
- hypoxanthine [extracellular] → hypoxanthine [boundary]. HMR_9358, no gene assigned.
- hypoxanthine [boundary] → hypoxanthine [extracellular]. (reversible), no gene assigned.
- IDP [extracellular] → IDP [boundary]. HMR_9359, no gene assigned.
- IDP [boundary] → IDP [extracellular]. (reversible), no gene assigned.
- IMP [extracellular] → IMP [boundary]. HMR_9360, no gene assigned.
- IMP [boundary] → IMP [extracellular]. (reversible), no gene assigned.
- inositol [extracellular] → inositol [boundary]. HMR_9361, no gene assigned.
- inositol [boundary] → inositol [extracellular]. (reversible), no gene assigned.
- inosine [extracellular] → inosine [boundary]. HMR_9362, no gene assigned.
- inosine [boundary] → inosine [extracellular]. (reversible), no gene assigned.
- cystine [extracellular] → cystine [boundary]. HMR_9363, no gene assigned.
- cystine [boundary] → cystine [extracellular]. (reversible), no gene assigned.
- leukotriene C4 [extracellular] → leukotriene C4 [boundary]. HMR_9366, no gene assigned.
- leukotriene C4 [boundary] → leukotriene C4 [extracellular]. (reversible), no gene assigned.
- LTD4 [extracellular] → LTD4 [boundary]. HMR_9367, no gene assigned.
- LTD4 [boundary] → LTD4 [extracellular]. (reversible), no gene assigned.
- maltose [extracellular] → maltose [boundary]. HMR_9370, no gene assigned.
- maltose [boundary] → maltose [extracellular]. (reversible), no gene assigned.
- methanol [extracellular] → methanol [boundary]. HMR_9372, no gene assigned.
- methanol [boundary] → methanol [extracellular]. (reversible), no gene assigned.
- nicotinamide [extracellular] → nicotinamide [boundary]. HMR_9378, no gene assigned.
- nicotinamide [boundary] → nicotinamide [extracellular]. (reversible), no gene assigned.
- O2- [extracellular] → O2- [boundary]. HMR_9383, no gene assigned.
- O2- [boundary] → O2- [extracellular]. (reversible), no gene assigned.
- hydroxide [extracellular] → hydroxide [boundary]. HMR_9386, no gene assigned.
- hydroxide [boundary] → hydroxide [extracellular]. (reversible), no gene assigned.
- D-proline [extracellular] → D-proline [boundary]. HMR_9394, no gene assigned.
- D-proline [boundary] → D-proline [extracellular]. (reversible), no gene assigned.
- prostaglandin E1 [extracellular] → prostaglandin E1 [boundary]. HMR_9396, no gene assigned.
- prostaglandin E1 [boundary] → prostaglandin E1 [extracellular]. (reversible), no gene assigned.
- prostaglandin E2 [extracellular] → prostaglandin E2 [boundary]. HMR_9397, no gene assigned.
- prostaglandin E2 [boundary] → prostaglandin E2 [extracellular]. (reversible), no gene assigned.
- pyridoxamine [extracellular] → pyridoxamine [boundary]. HMR_9399, no gene assigned.
- pyridoxamine [boundary] → pyridoxamine [extracellular]. (reversible), no gene assigned.
- retinoate [extracellular] → retinoate [boundary]. HMR_9404, no gene assigned.
- retinoate [boundary] → retinoate [extracellular]. (reversible), no gene assigned.
- sphingosine-1-phosphate [extracellular] → sphingosine-1-phosphate [boundary]. HMR_9411, no gene assigned.
- sphingosine-1-phosphate [boundary] → sphingosine-1-phosphate [extracellular]. (reversible), no gene assigned.
- serotonin [extracellular] → serotonin [boundary]. HMR_9412, no gene assigned.
- serotonin [boundary] → serotonin [extracellular]. (reversible), no gene assigned.
- succinate [extracellular] → succinate [boundary]. HMR_9415, no gene assigned.
- succinate [boundary] → succinate [extracellular]. (reversible), no gene assigned.
- sucrose [extracellular] → sucrose [boundary]. HMR_9416, no gene assigned.
- sucrose [boundary] → sucrose [extracellular]. (reversible), no gene assigned.
- taurine [extracellular] → taurine [boundary]. HMR_9418, no gene assigned.
- taurine [boundary] → taurine [extracellular]. (reversible), no gene assigned.
- THF [extracellular] → THF [boundary]. HMR_9421, no gene assigned.
- THF [boundary] → THF [extracellular]. (reversible), no gene assigned.
- thymidine [extracellular] → thymidine [boundary]. HMR_9423, no gene assigned.
- thymidine [boundary] → thymidine [extracellular]. (reversible), no gene assigned.
- thyroxine [extracellular] → thyroxine [boundary]. HMR_9424, no gene assigned.
- thyroxine [boundary] → thyroxine [extracellular]. (reversible), no gene assigned.
- trehalose [extracellular] → trehalose [boundary]. HMR_9426, no gene assigned.
- trehalose [boundary] → trehalose [extracellular]. (reversible), no gene assigned.
- triiodothyronine [extracellular] → triiodothyronine [boundary]. HMR_9427, no gene assigned.
- triiodothyronine [boundary] → triiodothyronine [extracellular]. (reversible), no gene assigned.
- testosterone glucuronide [extracellular] → testosterone glucuronide [boundary]. HMR_9430, no gene assigned.
- testosterone glucuronide [boundary] → testosterone glucuronide [extracellular]. (reversible), no gene assigned.
- UMP [extracellular] → UMP [boundary]. HMR_9436, no gene assigned.
- UMP [boundary] → UMP [extracellular]. (reversible), no gene assigned.
- urea [extracellular] → urea [boundary]. HMR_9438, no gene assigned.
- urea [boundary] → urea [extracellular]. (reversible), no gene assigned.
- uridine [extracellular] → uridine [boundary]. HMR_9439, no gene assigned.
- uridine [boundary] → uridine [extracellular]. (reversible), no gene assigned.
- UTP [extracellular] → UTP [boundary]. HMR_9440, no gene assigned.
- UTP [boundary] → UTP [extracellular]. (reversible), no gene assigned.
- 16-hydroxyhexadecanoic acid [extracellular] → 16-hydroxyhexadecanoic acid [boundary]. HMR_9445, no gene assigned.
- 16-hydroxyhexadecanoic acid [boundary] → 16-hydroxyhexadecanoic acid [extracellular]. (reversible), no gene assigned.
- galactosylglycerol [extracellular] → galactosylglycerol [boundary]. HMR_9447, no gene assigned.
- galactosylglycerol [boundary] → galactosylglycerol [extracellular]. (reversible), no gene assigned.
- XTP [extracellular] → XTP [boundary]. HMR_9450, no gene assigned.
- XTP [boundary] → XTP [extracellular]. (reversible), no gene assigned.
- etiocholanolone [extracellular] → etiocholanolone [boundary]. HMR_9453, no gene assigned.
- etiocholanolone [boundary] → etiocholanolone [extracellular]. (reversible), no gene assigned.
- ADP-glucose [extracellular] → ADP-glucose [boundary]. HMR_9456, no gene assigned.
- ADP-glucose [boundary] → ADP-glucose [extracellular]. (reversible), no gene assigned.
- ADP-mannose [extracellular] → ADP-mannose [boundary]. HMR_9457, no gene assigned.
- ADP-mannose [boundary] → ADP-mannose [extracellular]. (reversible), no gene assigned.
- D-ribulose [extracellular] → D-ribulose [boundary]. HMR_9458, no gene assigned.
- D-ribulose [boundary] → D-ribulose [extracellular]. (reversible), no gene assigned.
- hyodeoxycholate [extracellular] → hyodeoxycholate [boundary]. HMR_9462, no gene assigned.
- hyodeoxycholate [boundary] → hyodeoxycholate [extracellular]. (reversible), no gene assigned.
- 4-nitrophenyl-phosphate [extracellular] → 4-nitrophenyl-phosphate [boundary]. HMR_9682, no gene assigned.
- 4-nitrophenyl-phosphate [boundary] → 4-nitrophenyl-phosphate [extracellular]. (reversible), no gene assigned.
- 5-L-gamma-glutamyl [extracellular] → 5-L-gamma-glutamyl [boundary]. HMR_9683, no gene assigned.
- 5-L-gamma-glutamyl [boundary] → 5-L-gamma-glutamyl [extracellular]. (reversible), no gene assigned.
- D-glucitol [extracellular] → D-glucitol [boundary]. HMR_9685, no gene assigned.
- D-glucitol [boundary] → D-glucitol [extracellular]. (reversible), no gene assigned.
- coproporphyrin III [extracellular] → coproporphyrin III [boundary]. HMR_9702, no gene assigned.
- coproporphyrin III [boundary] → coproporphyrin III [extracellular]. (reversible), no gene assigned.
- adrenic acid [extracellular] → adrenic acid [boundary]. Exchange of Adrenic Acid, no gene assigned.
- adrenic acid [boundary] → adrenic acid [extracellular]. Exchange of Adrenic Acid  (reversible), no gene assigned.
- eicosanoate [extracellular] → eicosanoate [boundary]. Exchange of Arachidate, no gene assigned.
- eicosanoate [boundary] → eicosanoate [extracellular]. Exchange of Arachidate (reversible), no gene assigned.
- arachidonate [extracellular] → arachidonate [boundary]. Exchange of Nc20:4, no gene assigned.
- arachidonate [boundary] → arachidonate [extracellular]. Exchange of Nc20:4  (reversible), no gene assigned.
- DPA [extracellular] → DPA [boundary]. Exchange of Clupanodonic Acid (Docosapentaenoic (N-3)), no gene assigned.
- DPA [boundary] → DPA [extracellular]. Exchange of Clupanodonic Acid (Docosapentaenoic (N-3))  (reversible), no gene assigned.
- DHA [extracellular] → DHA [boundary]. Exchange of Nc22:6, no gene assigned.
- DHA [boundary] → DHA [extracellular]. Exchange of Nc22:6  (reversible), no gene assigned.
- (4Z,7Z,10Z,13Z,16Z)-DPA [extracellular] → (4Z,7Z,10Z,13Z,16Z)-DPA [boundary]. Exchange of Docosa-4, 7, 10, 13, 16-Pentaenoic Acid (N-6), no gene assigned.
- (4Z,7Z,10Z,13Z,16Z)-DPA [boundary] → (4Z,7Z,10Z,13Z,16Z)-DPA [extracellular]. Exchange of Docosa-4, 7, 10, 13, 16-Pentaenoic Acid (N-6)  (reversible), no gene assigned.
- dihomo-gamma-linolenate [extracellular] → dihomo-gamma-linolenate [boundary]. Exchange of Dihomo-Gamma-Linolenic Acid (N-6), no gene assigned.
- dihomo-gamma-linolenate [boundary] → dihomo-gamma-linolenate [extracellular]. Exchange of Dihomo-Gamma-Linolenic Acid (N-6)  (reversible), no gene assigned.
- omega-3-arachidonic acid [extracellular] → omega-3-arachidonic acid [boundary]. Exchange of Eicosatetranoic Acid, no gene assigned.
- omega-3-arachidonic acid [boundary] → omega-3-arachidonic acid [extracellular]. Exchange of Eicosatetranoic Acid  (reversible), no gene assigned.
- elaidate [extracellular] → elaidate [boundary]. Exchange of Elaidic Acid, no gene assigned.
- elaidate [boundary] → elaidate [extracellular]. Exchange of Elaidic Acid  (reversible), no gene assigned.
- glycogenin G4G7 [extracellular] → glycogenin G4G7 [boundary]. Exchange of Glycogen, Structure 2 (Glycogenin-1, 6-{7[1, 4-Glc], 4[1, 4-Glc]}), no gene assigned.
- glycogenin G4G7 [boundary] → glycogenin G4G7 [extracellular]. Exchange of Glycogen, Structure 2 (Glycogenin-1, 6-{7[1, 4-Glc], 4[1, 4-Glc]})  (reversible), no gene assigned.
- Glycogen, Structure 4 (Glycogenin-1,6-{2[1,4-Glc], [1,4-Glc]}) [extracellular] → Glycogen, Structure 4 (Glycogenin-1,6-{2[1,4-Glc], [1,4-Glc]}) [boundary]. Exchange of Glycogen, Structure 4 (Glycogenin-1, 6-{2[1, 4-Glc], [1, 4-Glc]}), no gene assigned.
- Glycogen, Structure 4 (Glycogenin-1,6-{2[1,4-Glc], [1,4-Glc]}) [boundary] → Glycogen, Structure 4 (Glycogenin-1,6-{2[1,4-Glc], [1,4-Glc]}) [extracellular]. Exchange of Glycogen, Structure 4 (Glycogenin-1, 6-{2[1, 4-Glc], [1, 4-Glc]}) (reversible), no gene assigned.
- palmitate [extracellular] → palmitate [boundary]. Exchange of Hexadecanoate (N-C16:0), no gene assigned.
- palmitate [boundary] → palmitate [extracellular]. Exchange of Hexadecanoate (N-C16:0)  (reversible), no gene assigned.
- palmitolate [extracellular] → palmitolate [boundary]. Exchange of Hexadecenoate (N-C16:1), no gene assigned.
- palmitolate [boundary] → palmitolate [extracellular]. Exchange of Hexadecenoate (N-C16:1) (reversible), no gene assigned.
- cerotic acid [extracellular] → cerotic acid [boundary]. Exchange of Hexacosanoate (N-C26:0), no gene assigned.
- cerotic acid [boundary] → cerotic acid [extracellular]. Exchange of Hexacosanoate (N-C26:0)  (reversible), no gene assigned.
- histamine [extracellular] → histamine [boundary]. Exchange of Histamine, no gene assigned.
- histamine [boundary] → histamine [extracellular]. Exchange of Histamine  (reversible), no gene assigned.
- margaric acid [extracellular] → margaric acid [boundary]. Exchange of Heptadecanoate, no gene assigned.
- margaric acid [boundary] → margaric acid [extracellular]. Exchange of Heptadecanoate  (reversible), no gene assigned.
- lignocerate [extracellular] → lignocerate [boundary]. Exchange of Lignoceric Acid, no gene assigned.
- lignocerate [boundary] → lignocerate [extracellular]. Exchange of Lignoceric Acid  (reversible), no gene assigned.
- (6Z,9Z)-octadecadienoic acid [extracellular] → (6Z,9Z)-octadecadienoic acid [boundary]. Exchange of Linoelaidic Acid, no gene assigned.
- (6Z,9Z)-octadecadienoic acid [boundary] → (6Z,9Z)-octadecadienoic acid [extracellular]. Exchange of Linoelaidic Acid  (reversible), no gene assigned.
- gamma-linolenate [extracellular] → gamma-linolenate [boundary]. Exchange of Gamma-Linolenic Acid, no gene assigned.
- gamma-linolenate [boundary] → gamma-linolenate [extracellular]. Exchange of Gamma-Linolenic Acid  (reversible), no gene assigned.
- 2-lysolecithin pool [extracellular] → 2-lysolecithin pool [boundary]. Exchange of Lysophosphatidylcholine, no gene assigned.
- 2-lysolecithin pool [boundary] → 2-lysolecithin pool [extracellular]. Exchange of Lysophosphatidylcholine (reversible), no gene assigned.
- nervonic acid [extracellular] → nervonic acid [boundary]. Exchange of Nervonic Acid, no gene assigned.
- nervonic acid [boundary] → nervonic acid [extracellular]. Exchange of Nervonic Acid  (reversible), no gene assigned.
- stearate [extracellular] → stearate [boundary]. Exchange of Octadecanoate (N-C18:0), no gene assigned.
- stearate [boundary] → stearate [extracellular]. Exchange of Octadecanoate (N-C18:0) (reversible), no gene assigned.
- oleate [extracellular] → oleate [boundary]. Exchange of Octadecenoate (N-C18:1), no gene assigned.
- oleate [boundary] → oleate [extracellular]. Exchange of Octadecenoate (N-C18:1)  (reversible), no gene assigned.
- PC-LD pool [extracellular] → PC-LD pool [boundary]. Exchange of Phosphatidylcholine (Homo Sapiens), no gene assigned.
- PC-LD pool [boundary] → PC-LD pool [extracellular]. Exchange of Phosphatidylcholine (Homo Sapiens)  (reversible), no gene assigned.
- PE-LD pool [extracellular] → PE-LD pool [boundary]. Exchange of Phosphatidylethanolamine, no gene assigned.
- PE-LD pool [boundary] → PE-LD pool [extracellular]. Exchange of Phosphatidylethanolamine (reversible), no gene assigned.
- PG-CL pool [extracellular] → PG-CL pool [boundary]. Exchange of Phosphatidylglycerol (Homo Sapiens), no gene assigned.
- PG-CL pool [boundary] → PG-CL pool [extracellular]. Exchange of Phosphatidylglycerol (Homo Sapiens)  (reversible), no gene assigned.
- PS-LD pool [extracellular] → PS-LD pool [boundary]. Exchange of Phosphatidylserine (Homo Sapiens), no gene assigned.
- PS-LD pool [boundary] → PS-LD pool [extracellular]. Exchange of Phosphatidylserine (Homo Sapiens)  (reversible), no gene assigned.
- pentadecylic acid [extracellular] → pentadecylic acid [boundary]. Exchange of Pentadecanoate, no gene assigned.
- pentadecylic acid [boundary] → pentadecylic acid [extracellular]. Exchange of Pentadecanoate  (reversible), no gene assigned.
- stearidonic acid [extracellular] → stearidonic acid [boundary]. Exchange of Stearidonic Acid, no gene assigned.
- stearidonic acid [boundary] → stearidonic acid [extracellular]. Exchange of Stearidonic Acid  (reversible), no gene assigned.
- TAG-VLDL pool [extracellular] → TAG-VLDL pool [boundary]. Exchange of Triacylglycerol (Homo Sapiens), no gene assigned.
- TAG-VLDL pool [boundary] → TAG-VLDL pool [extracellular]. Exchange of Triacylglycerol (Homo Sapiens)  (reversible), no gene assigned.
- (6Z,9Z,12Z,15Z,18Z,21Z)-THA [extracellular] → (6Z,9Z,12Z,15Z,18Z,21Z)-THA [boundary]. Exchange of Tetracosahexaenoic Acid, N-3, no gene assigned.
- (6Z,9Z,12Z,15Z,18Z,21Z)-THA [boundary] → (6Z,9Z,12Z,15Z,18Z,21Z)-THA [extracellular]. Exchange of Tetracosahexaenoic Acid, N-3  (reversible), no gene assigned.
- (9Z,12Z,15Z,18Z,21Z)-TPA [extracellular] → (9Z,12Z,15Z,18Z,21Z)-TPA [boundary]. Exchange of Tetracosapentaenoic Acid, N-3, no gene assigned.
- (9Z,12Z,15Z,18Z,21Z)-TPA [boundary] → (9Z,12Z,15Z,18Z,21Z)-TPA [extracellular]. Exchange of Tetracosapentaenoic Acid, N-3  (reversible), no gene assigned.
- (6Z,9Z,12Z,15Z,18Z)-TPA [extracellular] → (6Z,9Z,12Z,15Z,18Z)-TPA [boundary]. Exchange of Tetracosapentaenoic Acid, N-6, no gene assigned.
- (6Z,9Z,12Z,15Z,18Z)-TPA [boundary] → (6Z,9Z,12Z,15Z,18Z)-TPA [extracellular]. Exchange of Tetracosapentaenoic Acid, N-6  (reversible), no gene assigned.
- (9Z,12Z,15Z,18Z)-TTA [extracellular] → (9Z,12Z,15Z,18Z)-TTA [boundary]. Exchange of Tetracosatetraenoic Acid N-6, no gene assigned.
- (9Z,12Z,15Z,18Z)-TTA [boundary] → (9Z,12Z,15Z,18Z)-TTA [extracellular]. Exchange of Tetracosatetraenoic Acid N-6  (reversible), no gene assigned.
- EPA [extracellular] → EPA [boundary]. Exchange of Timnodonic Acid, no gene assigned.
- EPA [boundary] → EPA [extracellular]. Exchange of Timnodonic Acid  (reversible), no gene assigned.
- myristic acid [extracellular] → myristic acid [boundary]. Exchange of Tetradecanoate (N-C14:0), no gene assigned.
- myristic acid [boundary] → myristic acid [extracellular]. Exchange of Tetradecanoate (N-C14:0) (reversible), no gene assigned.
- cis-vaccenic acid [extracellular] → cis-vaccenic acid [boundary]. Exchange of Vaccenic Acid, no gene assigned.
- cis-vaccenic acid [boundary] → cis-vaccenic acid [extracellular]. Exchange of Vaccenic Acid  (reversible), no gene assigned.
- cholesterol-ester pool [extracellular] → cholesterol-ester pool [boundary]. Exchange of Cholesterol Ester (from FullR2), no gene assigned.
- cholesterol-ester pool [boundary] → cholesterol-ester pool [extracellular]. Exchange of Cholesterol Ester (from FullR2)  (reversible), no gene assigned.
- cholest-5-ene-3beta,7alpha,24(S)-triol [extracellular] → cholest-5-ene-3beta,7alpha,24(S)-triol [boundary]. Exchange of 7-Alpha, 24(S)-Dihydroxycholesterol, no gene assigned.
- cholest-5-ene-3beta,7alpha,24(S)-triol [boundary] → cholest-5-ene-3beta,7alpha,24(S)-triol [extracellular]. Exchange of 7-Alpha, 24(S)-Dihydroxycholesterol  (reversible), no gene assigned.
- CTP [extracellular] → CTP [boundary]. Exchange of CTP, no gene assigned.
- CTP [boundary] → CTP [extracellular]. Exchange of CTP (reversible), no gene assigned.
- dGMP [extracellular] → dGMP [boundary]. Exchange of dGMP, no gene assigned.
- dGMP [boundary] → dGMP [extracellular]. Exchange of dGMP (reversible), no gene assigned.
- dGTP [extracellular] → dGTP [boundary]. Exchange of dGTP, no gene assigned.
- dGTP [boundary] → dGTP [extracellular]. Exchange of dGTP (reversible), no gene assigned.
- glycerone [extracellular] → glycerone [boundary]. Exchange of Glycerone, no gene assigned.
- glycerone [boundary] → glycerone [extracellular]. Exchange of Glycerone (reversible), no gene assigned.
- DHAP [extracellular] → DHAP [boundary]. Exchange of Glycerone Phosphate, no gene assigned.
- DHAP [boundary] → DHAP [extracellular]. Exchange of Glycerone Phosphate (reversible), no gene assigned.
- dTMP [extracellular] → dTMP [boundary]. Exchange of dTMP, no gene assigned.
- dTMP [boundary] → dTMP [extracellular]. Exchange of dTMP (reversible), no gene assigned.
- dTTP [extracellular] → dTTP [boundary]. Exchange of dTTP, no gene assigned.
- dTTP [boundary] → dTTP [extracellular]. Exchange of dTTP (reversible), no gene assigned.
- glucose-1-phosphate [extracellular] → glucose-1-phosphate [boundary]. Exchange of Alpha-D-Glucose 1-Phosphate, no gene assigned.
- glucose-1-phosphate [boundary] → glucose-1-phosphate [extracellular]. Exchange of Alpha-D-Glucose 1-Phosphate (reversible), no gene assigned.
- gamma-glutamyl-beta-cyanoalanine [extracellular] → gamma-glutamyl-beta-cyanoalanine [boundary]. Exchange of Gamma-Glutamyl-Beta-Cyanoalanine, no gene assigned.
- gamma-glutamyl-beta-cyanoalanine [boundary] → gamma-glutamyl-beta-cyanoalanine [extracellular]. Exchange of Gamma-Glutamyl-Beta-Cyanoalanine (reversible), no gene assigned.
- uroporphyrinogen I [extracellular] → uroporphyrinogen I [boundary]. Exchange of Uroporphyrinogeni, no gene assigned.
- uroporphyrinogen I [boundary] → uroporphyrinogen I [extracellular]. Exchange of Uroporphyrinogeni (reversible), no gene assigned.
- coproporphyrinogen I [extracellular] → coproporphyrinogen I [boundary]. Exchange of Coproporphyrinogeni, no gene assigned.
- coproporphyrinogen I [boundary] → coproporphyrinogen I [extracellular]. Exchange of Coproporphyrinogeni (reversible), no gene assigned.
- gamma-glutamyl-3-aminopropiononitrile [extracellular] → gamma-glutamyl-3-aminopropiononitrile [boundary]. Exchange of Gamma-Glutamyl-3-Aminopropiononitrile, no gene assigned.
- gamma-glutamyl-3-aminopropiononitrile [boundary] → gamma-glutamyl-3-aminopropiononitrile [extracellular]. Exchange of Gamma-Glutamyl-3-Aminopropiononitrile (reversible), no gene assigned.
- GM2 [extracellular] → GM2 [boundary]. Exchange of Gm2-Pool, no gene assigned.
- GM2 [boundary] → GM2 [extracellular]. Exchange of Gm2-Pool (reversible), no gene assigned.
- GM1 [extracellular] → GM1 [boundary]. Exchange of Gm1-Pool, no gene assigned.
- GM1 [boundary] → GM1 [extracellular]. Exchange of Gm1-Pool (reversible), no gene assigned.
- PRPP [extracellular] → PRPP [boundary]. Exchange of 5-O-Phosphonato-Alpha-D-Ribofuranosyl Diphosphate, no gene assigned.
- PRPP [boundary] → PRPP [extracellular]. Exchange of 5-O-Phosphonato-Alpha-D-Ribofuranosyl Diphosphate (reversible), no gene assigned.
- UDP-glucose [extracellular] → UDP-glucose [boundary]. Exchange of [ (2R, 3S, 4R, 5R)-5- (2, 4-Dioxo-1, 2, 3, 4-Tetrahydropyrimidin-1-Yl)-3, 4-Dihydroxyoxolan-2-Yl]Methyl {[ (3R, 4S, 5S, 6R)-3, 4, 5-Trihydroxy-6- (Hydroxymethyl)Oxan-2-Yl Phosphonato]Oxy}Phosphonate, no gene assigned.
- UDP-glucose [boundary] → UDP-glucose [extracellular]. Exchange of [ (2R, 3S, 4R, 5R)-5- (2, 4-Dioxo-1, 2, 3, 4-Tetrahydropyrimidin-1-Yl)-3, 4-Dihydroxyoxolan-2-Yl]Methyl {[ (3R, 4S, 5S, 6R)-3, 4, 5-Trihydroxy-6- (Hydroxymethyl)Oxan-2-Yl Phosphonato]Oxy}Phosphonate (reversible), no gene assigned.
- CDP [extracellular] → CDP [boundary]. Exchange of CDP, no gene assigned.
- CDP [boundary] → CDP [extracellular]. Exchange of CDP  (reversible), no gene assigned.
- dTDP [extracellular] → dTDP [boundary]. Exchange of ({[ (2R, 3S, 5R)-3-Hydroxy-5- (5-Methyl-2, 4-Dioxo-1, 2, 3, 4-Tetrahydropyrimidin-1-Yl)Oxolan-2-Yl]Methyl Phosphonato}Oxy)Phosphonate, no gene assigned.
- dTDP [boundary] → dTDP [extracellular]. Exchange of ({[ (2R, 3S, 5R)-3-Hydroxy-5- (5-Methyl-2, 4-Dioxo-1, 2, 3, 4-Tetrahydropyrimidin-1-Yl)Oxolan-2-Yl]Methyl Phosphonato}Oxy)Phosphonate  (reversible), no gene assigned.
- L-3-cyanoalanine [extracellular] → L-3-cyanoalanine [boundary]. Exchange of L-3-Cyanoalanine, no gene assigned.
- L-3-cyanoalanine [boundary] → L-3-cyanoalanine [extracellular]. Exchange of L-3-Cyanoalanine  (reversible), no gene assigned.
- antitrypsin [extracellular] → antitrypsin [boundary]. Exchange of Antitrypsin, no gene assigned.
- antitrypsin [boundary] → antitrypsin [extracellular]. Exchange of Antitrypsin  (reversible), no gene assigned.
- apoA1 [extracellular] → apoA1 [boundary]. Exchange of Apoa1, no gene assigned.
- apoA1 [boundary] → apoA1 [extracellular]. Exchange of Apoa1  (reversible), no gene assigned.
- chitobiose [extracellular] → chitobiose [boundary]. Exchange of Chitobiose, no gene assigned.
- chitobiose [boundary] → chitobiose [extracellular]. Exchange of Chitobiose  (reversible), no gene assigned.
- Chenodeoxycholate [extracellular] → Chenodeoxycholate [boundary]. Exchange of Chenodeoxycholate, no gene assigned.
- Chenodeoxycholate [boundary] → Chenodeoxycholate [extracellular]. Exchange of Chenodeoxycholate  (reversible), no gene assigned.
- tauroursodeoxycholate [extracellular] → tauroursodeoxycholate [boundary]. Exchange of Tauroursodeoxycholate, no gene assigned.
- tauroursodeoxycholate [boundary] → tauroursodeoxycholate [extracellular]. Exchange of Tauroursodeoxycholate  (reversible), no gene assigned.
- glycoursodeoxycholate [extracellular] → glycoursodeoxycholate [boundary]. Exchange of Glycoursodeoxycholate, no gene assigned.
- glycoursodeoxycholate [boundary] → glycoursodeoxycholate [extracellular]. Exchange of Glycoursodeoxycholate  (reversible), no gene assigned.
- sulfochenodeoxycholate [extracellular] → sulfochenodeoxycholate [boundary]. Chenodeoxycholic acid 3-sulfate exchange, no gene assigned.
- sulfochenodeoxycholate [boundary] → sulfochenodeoxycholate [extracellular]. Chenodeoxycholic acid 3-sulfate exchange (reversible), no gene assigned.
- glutathionyl-leukotriene C4 [extracellular] → glutathionyl-leukotriene C4 [boundary]. Exchange of Glutathionyl-Leuc4, no gene assigned.
- glutathionyl-leukotriene C4 [boundary] → glutathionyl-leukotriene C4 [extracellular]. Exchange of Glutathionyl-Leuc4  (reversible), no gene assigned.
- S-glutathionyl-2-4-dinitrobenzene [extracellular] → S-glutathionyl-2-4-dinitrobenzene [boundary]. Exchange of S-Glutathionyl-2-4-Dinitrobenzene, no gene assigned.
- S-glutathionyl-2-4-dinitrobenzene [boundary] → S-glutathionyl-2-4-dinitrobenzene [extracellular]. Exchange of S-Glutathionyl-2-4-Dinitrobenzene  (reversible), no gene assigned.
- S-glutathionyl-ethacrynic acid [extracellular] → S-glutathionyl-ethacrynic acid [boundary]. Exchange of S-Glutathionyl-Ethacrynic-Acid, no gene assigned.
- S-glutathionyl-ethacrynic acid [boundary] → S-glutathionyl-ethacrynic acid [extracellular]. Exchange of S-Glutathionyl-Ethacrynic-Acid  (reversible), no gene assigned.
- lithocholate [extracellular] → lithocholate [boundary]. Exchange of Lithocholate, no gene assigned.
- lithocholate [boundary] → lithocholate [extracellular]. Exchange of Lithocholate  (reversible), no gene assigned.
- ursodeoxycholate [extracellular] → ursodeoxycholate [boundary]. Ursodeoxycholic acid exchange, no gene assigned.
- ursodeoxycholate [boundary] → ursodeoxycholate [extracellular]. Ursodeoxycholic acid exchange (reversible), no gene assigned.
- sulfotaurolithocholate [extracellular] → sulfotaurolithocholate [boundary]. Exchange of 2-[ (4R)-4-[ (1S, 2S, 5R, 7R, 10R, 11S, 14R, 15R)-2, 15-Dimethyl-5- (Sulfonatooxy)Tetracyclo[8.7.0.0^{2, 7}.0^{11, 15}]Heptadecan-14-Yl]Pentanamido]Ethane-1-Sulfonate, no gene assigned.
- sulfotaurolithocholate [boundary] → sulfotaurolithocholate [extracellular]. Exchange of 2-[ (4R)-4-[ (1S, 2S, 5R, 7R, 10R, 11S, 14R, 15R)-2, 15-Dimethyl-5- (Sulfonatooxy)Tetracyclo[8.7.0.0^{2, 7}.0^{11, 15}]Heptadecan-14-Yl]Pentanamido]Ethane-1-Sulfonate  (reversible), no gene assigned.
- reverse triiodthyronine [extracellular] → reverse triiodthyronine [boundary]. Exchange of Reverse-Triiodthyronine, no gene assigned.
- reverse triiodthyronine [boundary] → reverse triiodthyronine [extracellular]. Exchange of Reverse-Triiodthyronine  (reversible), no gene assigned.
- malonyl-CoA [extracellular] → malonyl-CoA [boundary]. Exchange of Malonyl Coenzyme A, no gene assigned.
- malonyl-CoA [boundary] → malonyl-CoA [extracellular]. Exchange of Malonyl Coenzyme A  (reversible), no gene assigned.
- eicosanoyl-CoA [extracellular] → eicosanoyl-CoA [boundary]. Exchange of Arachidyl Coenzyme A, no gene assigned.
- eicosanoyl-CoA [boundary] → eicosanoyl-CoA [extracellular]. Exchange of Arachidyl Coenzyme A  (reversible), no gene assigned.
- 3-oxodocosanoyl-CoA [extracellular] → 3-oxodocosanoyl-CoA [boundary]. Exchange of 3-Oxodocosanoyl Coenzyme A, no gene assigned.
- 3-oxodocosanoyl-CoA [boundary] → 3-oxodocosanoyl-CoA [extracellular]. Exchange of 3-Oxodocosanoyl Coenzyme A  (reversible), no gene assigned.
- 2,3-cyclic-UMP [extracellular] → 2,3-cyclic-UMP [boundary]. Exchange of 2',3'-Cyclic UMP, no gene assigned.
- 2,3-cyclic-UMP [boundary] → 2,3-cyclic-UMP [extracellular]. Exchange of 2',3'-Cyclic UMP  (reversible), no gene assigned.
- 3-UMP [extracellular] → 3-UMP [boundary]. Exchange of 3'-UMP, no gene assigned.
- 3-UMP [boundary] → 3-UMP [extracellular]. Exchange of 3'-UMP  (reversible), no gene assigned.
- ceramide pool [extracellular] → ceramide pool [boundary]. Exchange of N-Acylsphingosine, no gene assigned.
- ceramide pool [boundary] → ceramide pool [extracellular]. Exchange of N-Acylsphingosine  (reversible), no gene assigned.
- alloxan [extracellular] → alloxan [boundary]. Exchange of Alloxan, no gene assigned.
- alloxan [boundary] → alloxan [extracellular]. Exchange of Alloxan  (reversible), no gene assigned.
- hepoxilin A3 [extracellular] → hepoxilin A3 [boundary]. Exchange of (5Z, 9E, 14Z)- (8Xi, 11R, 12S)-11, 12-Epoxy-8-Hydroxyicosa-5, 9, 14-Trienoate, no gene assigned.
- hepoxilin A3 [boundary] → hepoxilin A3 [extracellular]. Exchange of (5Z, 9E, 14Z)- (8Xi, 11R, 12S)-11, 12-Epoxy-8-Hydroxyicosa-5, 9, 14-Trienoate  (reversible), no gene assigned.
- cis-erucic acid [extracellular] → cis-erucic acid [boundary]. Exchange of Docosenoic Acid (C22:1), no gene assigned.
- cis-erucic acid [boundary] → cis-erucic acid [extracellular]. Exchange of Docosenoic Acid (C22:1) (reversible), no gene assigned.
- behenic acid [extracellular] → behenic acid [boundary]. Exchange of Behenic Acid, no gene assigned.
- behenic acid [boundary] → behenic acid [extracellular]. Exchange of Behenic Acid (reversible), no gene assigned.
- trans-4-hydroxy-L-proline [extracellular] → trans-4-hydroxy-L-proline [boundary]. Exchange of Hydroxy Proline, no gene assigned.
- trans-4-hydroxy-L-proline [boundary] → trans-4-hydroxy-L-proline [extracellular]. Exchange of Hydroxy Proline (reversible), no gene assigned.
- carnosine [extracellular] → carnosine [boundary]. Exchange of Carnosine, no gene assigned.
- carnosine [boundary] → carnosine [extracellular]. Exchange of Carnosine (reversible), no gene assigned.
- 3alpha,12alpha-dihydroxy-5beta-cholanate [extracellular] → 3alpha,12alpha-dihydroxy-5beta-cholanate [boundary]. Exchange of Deoxycholic Acid, no gene assigned.
- 3alpha,12alpha-dihydroxy-5beta-cholanate [boundary] → 3alpha,12alpha-dihydroxy-5beta-cholanate [extracellular]. Exchange of Deoxycholic Acid (reversible), no gene assigned.
- taurodeoxycholate [extracellular] → taurodeoxycholate [boundary]. Exchange of Taurodeoxycholic Acid, no gene assigned.
- taurodeoxycholate [boundary] → taurodeoxycholate [extracellular]. Exchange of Taurodeoxycholic Acid (reversible), no gene assigned.
- FMN [extracellular] → FMN [boundary]. Exchange of FMN, no gene assigned.
- FMN [boundary] → FMN [extracellular]. Exchange of FMN (reversible), no gene assigned.
- kynurenine [extracellular] → kynurenine [boundary]. Exchange of L-Kynurenine, no gene assigned.
- kynurenine [boundary] → kynurenine [extracellular]. Exchange of L-Kynurenine (reversible), no gene assigned.
- quinolinate [extracellular] → quinolinate [boundary]. Exchange of Quinolinic Acid, no gene assigned.
- quinolinate [boundary] → quinolinate [extracellular]. Exchange of Quinolinic Acid (reversible), no gene assigned.
- 3-hydroxy-L-kynurenine [extracellular] → 3-hydroxy-L-kynurenine [boundary]. Exchange, no gene assigned.
- 3-hydroxy-L-kynurenine [boundary] → 3-hydroxy-L-kynurenine [extracellular]. Exchange  (reversible), no gene assigned.
- O-acetylcarnitine [extracellular] → O-acetylcarnitine [boundary]. Exchange of O-Acetylcarnitine, no gene assigned.
- O-acetylcarnitine [boundary] → O-acetylcarnitine [extracellular]. Exchange of O-Acetylcarnitine (reversible), no gene assigned.
- O-propanoylcarnitine [extracellular] → O-propanoylcarnitine [boundary]. Exchange of O-Propanoylcarnitine, no gene assigned.
- O-propanoylcarnitine [boundary] → O-propanoylcarnitine [extracellular]. Exchange of O-Propanoylcarnitine (reversible), no gene assigned.
- (6Z,9Z)-octadecadienoylcarnitine [extracellular] → (6Z,9Z)-octadecadienoylcarnitine [boundary]. Exchange of 6Z,9Z-Octadecadienoylcarnitine, no gene assigned.
- (6Z,9Z)-octadecadienoylcarnitine [boundary] → (6Z,9Z)-octadecadienoylcarnitine [extracellular]. Exchange of 6Z,9Z-Octadecadienoylcarnitine (reversible), no gene assigned.
- octadecenoylcarnitine(5) [extracellular] → octadecenoylcarnitine(5) [boundary]. Exchange of L-Oleoylcarnitine, no gene assigned.
- octadecenoylcarnitine(5) [boundary] → octadecenoylcarnitine(5) [extracellular]. Exchange of L-Oleoylcarnitine (reversible), no gene assigned.
- stearoylcarnitine [extracellular] → stearoylcarnitine [boundary]. Exchange of O-Octadecanoyl-R-Carnitine, no gene assigned.
- stearoylcarnitine [boundary] → stearoylcarnitine [extracellular]. Exchange of O-Octadecanoyl-R-Carnitine (reversible), no gene assigned.
- L-palmitoylcarnitine [extracellular] → L-palmitoylcarnitine [boundary]. Exchange of L-Palmitoylcarnitine, no gene assigned.
- L-palmitoylcarnitine [boundary] → L-palmitoylcarnitine [extracellular]. Exchange of L-Palmitoylcarnitine (reversible), no gene assigned.
- palmitoleoyl-carnitine [extracellular] → palmitoleoyl-carnitine [boundary]. Exchange of Palmitoleoyl-Carnitine, no gene assigned.
- palmitoleoyl-carnitine [boundary] → palmitoleoyl-carnitine [extracellular]. Exchange of Palmitoleoyl-Carnitine (reversible), no gene assigned.
- 12(S)-HPETE [extracellular] → 12(S)-HPETE [boundary]. Exchange of 12-Hydroperoxyeicosa-5, 8, 10, 14-Tetraenoate, no gene assigned.
- 12(S)-HPETE [boundary] → 12(S)-HPETE [extracellular]. Exchange of 12-Hydroperoxyeicosa-5, 8, 10, 14-Tetraenoate (reversible), no gene assigned.
- 15-Keto-Prostaglandin F2A [extracellular] → 15-Keto-Prostaglandin F2A [boundary]. Exchange of 15-Keto-Prostaglandin F2A, no gene assigned.
- 15-Keto-Prostaglandin F2A [boundary] → 15-Keto-Prostaglandin F2A [extracellular]. Exchange of 15-Keto-Prostaglandin F2A (reversible), no gene assigned.
- 5(S)-HPETE [extracellular] → 5(S)-HPETE [boundary]. Exchange of 5(S)-HPETE, no gene assigned.
- 5(S)-HPETE [boundary] → 5(S)-HPETE [extracellular]. Exchange of 5(S)-HPETE (reversible), no gene assigned.
- N-acetylmethionine [extracellular] → N-acetylmethionine [boundary]. Exchange of N-Acetylmethionine, no gene assigned.
- N-acetylmethionine [boundary] → N-acetylmethionine [extracellular]. Exchange of N-Acetylmethionine (reversible), no gene assigned.
- 13(S)-HPODE [extracellular] → 13(S)-HPODE [boundary]. Exchange of 13(S)-HPODE, no gene assigned.
- 13(S)-HPODE [boundary] → 13(S)-HPODE [extracellular]. Exchange of 13(S)-HPODE (reversible), no gene assigned.
- 5beta-cholestane-3alpha,7alpha,12alpha,24s,25-pentol [extracellular] → 5beta-cholestane-3alpha,7alpha,12alpha,24s,25-pentol [boundary]. Transport of 5Beta-Cholestane-3Alpha, 7Alpha, 12Alpha, 24S, 25-Pentol, ABC Transport, no gene assigned.
- 5beta-cholestane-3alpha,7alpha,12alpha,24s,25-pentol [boundary] → 5beta-cholestane-3alpha,7alpha,12alpha,24s,25-pentol [extracellular]. Transport of 5Beta-Cholestane-3Alpha, 7Alpha, 12Alpha, 24S, 25-Pentol, ABC Transport (reversible), no gene assigned.
- 15(S)-HETrE [extracellular] → 15(S)-HETrE [boundary]. Exchange of 15-Hydroxy- (8Z, 11Z, 13E)-Eicosatrienoate, no gene assigned.
- 15(S)-HETrE [boundary] → 15(S)-HETrE [extracellular]. Exchange of 15-Hydroxy- (8Z, 11Z, 13E)-Eicosatrienoate (reversible), no gene assigned.
- homogentisate [extracellular] → homogentisate [boundary]. Exchange of Homogentisate, no gene assigned.
- homogentisate [boundary] → homogentisate [extracellular]. Exchange of Homogentisate (reversible), no gene assigned.
- 2-Linoleoylglycerophosphocholine [extracellular] → 2-Linoleoylglycerophosphocholine [boundary]. Exchange of 2-Linoleoylglycerophosphocholine, no gene assigned.
- 2-Linoleoylglycerophosphocholine [boundary] → 2-Linoleoylglycerophosphocholine [extracellular]. Exchange of 2-Linoleoylglycerophosphocholine (reversible), no gene assigned.
- 2-Oleoylglycerophosphocholine [extracellular] → 2-Oleoylglycerophosphocholine [boundary]. Exchange of 2-Oleoylglycerophosphocholine, no gene assigned.
- 2-Oleoylglycerophosphocholine [boundary] → 2-Oleoylglycerophosphocholine [extracellular]. Exchange of 2-Oleoylglycerophosphocholine (reversible), no gene assigned.
- 2-Stearoylglycerophosphocholine [extracellular] → 2-Stearoylglycerophosphocholine [boundary]. Exchange of 2-Stearoylglycerophosphocholine, no gene assigned.
- 2-Stearoylglycerophosphocholine [boundary] → 2-Stearoylglycerophosphocholine [extracellular]. Exchange of 2-Stearoylglycerophosphocholine (reversible), no gene assigned.
- 1-Arachidonoyl-Glycero-3-Phosphocholine [extracellular] → 1-Arachidonoyl-Glycero-3-Phosphocholine [boundary]. Exchange of 1-Arachidonoyl-Glycero-3-Phosphocholine, no gene assigned.
- 1-Arachidonoyl-Glycero-3-Phosphocholine [boundary] → 1-Arachidonoyl-Glycero-3-Phosphocholine [extracellular]. Exchange of 1-Arachidonoyl-Glycero-3-Phosphocholine (reversible), no gene assigned.

Subsystem: Exchange/demand reactions